KBase model GCF_000477415.1: Reactions with no subsystem
Organism: Mycoplasma parvum str. Indiana
139 reactions and 77 genes.

- → DNA replication in the cytosol. DNA replication, encoded by PRV_RS00165 and PRV_RS01680 and PRV_RS02270 and PRV_RS02895 and PRV_RS00010 and PRV_RS00570 and PRV_RS01630 and PRV_RS00150 and PRV_RS01710 and PRV_RS00145.
- 35.5403 H2O + 40.1102 ATP + 0.00309647 NAD + 0.00309647 NADP + 0.00309647 CoA + 0.00309647 FAD + 0.00309647 Pyridoxal phosphate + 0.00309647 S-Adenosyl-L-methionine + 0.219088 L-Glutamate + 0.00309647 Heme + 0.00309647 Mn2+ + 0.50987 Glycine + 0.00309647 Zn2+ + 0.427934 L-Alanine + 0.135407 GTP + 0.285438 L-Lysine + 0.200831 L-Aspartate + 0.00309647 GSH + 0.00309647 Sulfate + 0.246697 L-Arginine + 0.0841036 CTP + 0.219088 L-Glutamine + 0.179456 L-Serine + 0.00309647 TPP + 0.00309647 Cu2+ + 0.127801 L-Methionine + 0.0908319 UTP + 0.00309647 Ca2+ + 0.0472019 L-Tryptophan + 0.154519 L-Phenylalanine + 0.120677 L-Tyrosine + 0.0761465 L-Cysteine + 0.00309647 Tetrahydrofolate + 0.00309647 Cl- + 0.375389 L-Leucine + 0.0233957 dATP + 0.00309647 Putrescine + 0.0792636 L-Histidine + 0.184355 L-Proline + 0.200831 L-Asparagine + 0.00309647 Co2+ + 0.352233 L-Valine + 0.211073 L-Threonine + 0.00309647 Calomide + 0.00309647 10-Formyltetrahydrofolate + 0.00309647 K+ + 0.00309647 Riboflavin + 0.00865322 dGTP + 0.00309647 Mg + 0.00309647 Spermidine + 0.241799 L-Isoleucine + 0.00309647 5-Methyltetrahydrofolate + 0.00865322 dCTP + 0.0233957 TTP + 0.00309647 Siroheme + 0.0250106 Bactoprenyl diphosphate + 0.00309647 Fe2+ + 0.00309647 fe3 + 0.00309647 ACP + 0.00309647 2-Demethylmenaquinone 8 + 0.0250106 core oligosaccharide lipid A + 0.00309647 Menaquinone 8 + 0.010648 phosphatidylethanolamine dioctadecanoyl + 0.010648 Phosphatidylglycerol dioctadecanoyl + 0.00309647 Ubiquinone-8 + 0.0250106 Peptidoglycan polymer (n subunits) + 0.010648 Diisoheptadecanoylphosphatidylethanolamine + 0.010648 Dianteisoheptadecanoylphosphatidylethanolamine + 0.010648 Diisoheptadecanoylphosphatidylglycerol + 0.010648 Dianteisoheptadecanoylphosphatidylglycerol + 0.010648 Stearoylcardiolipin (B. subtilis) + 0.010648 Isoheptadecanoylcardiolipin (B. subtilis) + 0.010648 Anteisoheptadecanoylcardiolipin (B. subtilis) + Protein biosynthesis + DNA replication + RNA transcription → 40 ADP + 39.9969 Phosphate + 0.484616 PPi + 40 H+ + 0.00309647 Dimethylbenzimidazole + 0.00309647 Cobinamide + Biomass + 0.00309647 apo-ACP + 0.0250106 Peptidoglycan polymer (n-1 subunits) in the cytosol. GramNegativeBiomass auto biomass, no gene assigned.
- Undecaprenyl-diphospho-N-acetylmuramoyl--N-acetylglucosamine-L-ala-D-glu-meso-2-6-diaminopimeloyl-D-ala-D-ala + Peptidoglycan polymer (n-1 subunits) → Bactoprenyl diphosphate + Peptidoglycan polymer (n subunits) in the cytosol. Peptidoglycan subunit synthesis, no gene assigned.
- H2O + gly-asp-L ⇌ Glycine + L-Aspartate in the cytosol. aminopeptidase (EC 3.4.13.18), encoded by PRV_RS01460 or PRV_RS00335.
- H2O + Gly-Phe ⇌ Glycine + L-Phenylalanine in the cytosol. Gly-Phe aminopeptidase (EC 3.4.11.2), encoded by PRV_RS01460 or PRV_RS00335.
- H2O + L-alanylglycine ⇌ Glycine + L-Alanine in the cytosol. aminopeptidase (EC 3.4.13.18), encoded by PRV_RS01460 or PRV_RS00335.
- H2O + Gly-Tyr ⇌ Glycine + L-Tyrosine in the cytosol. Gly-Try aminopeptidase (EC 3.4.11.2), encoded by PRV_RS01460 or PRV_RS00335.
- H2O + Gly-Gln ⇌ Glycine + L-Glutamine in the cytosol. aminopeptidase (EC 3.4.13.18), encoded by PRV_RS01460 or PRV_RS00335.
- H2O + Gly-Cys ⇌ Glycine + L-Cysteine in the cytosol. Gly-Cys aminopeptidase (EC 3.4.11.2), encoded by PRV_RS01460 or PRV_RS00335.
- H2O + gly-glu-L ⇌ L-Glutamate + Glycine in the cytosol. methionyl aminopeptidase, encoded by PRV_RS01460 or PRV_RS00335.
- H2O + ala-L-glu-L ⇌ L-Glutamate + L-Alanine in the cytosol. methionyl aminopeptidase, encoded by PRV_RS01460 or PRV_RS00335.
- L-Glutamate + 4-Hydroxy-2-oxoglutarate → 2-Oxoglutarate + 4-Hydroxy-L-glutamate in the cytosol. 4-Hydroxy-L-glutamate:2-oxoglutarate aminotransferase (EC 2.6.1.23), no gene assigned.
- H2O + ala-L-Thr-L ⇌ L-Alanine + L-Threonine in the cytosol. methionyl aminopeptidase, encoded by PRV_RS01460 or PRV_RS00335.
- H2O + Ala-Gln ⇌ L-Alanine + L-Glutamine in the cytosol. aminopeptidase (EC 3.4.13.18), encoded by PRV_RS01460 or PRV_RS00335.
- H2O + ala-L-asp-L ⇌ L-Alanine + L-Aspartate in the cytosol. aminopeptidase (EC 3.4.13.18), encoded by PRV_RS01460 or PRV_RS00335.
- H2O + Ala-His ⇌ L-Alanine + L-Histidine in the cytosol. aminopeptidase (EC 3.4.13.18), encoded by PRV_RS01460 or PRV_RS00335.
- H2O + H+ + met-L-ala-L ⇌ L-Alanine + L-Methionine in the cytosol. methionyl aminopeptidase, encoded by PRV_RS01460 or PRV_RS00335.
- Acetyl-CoA + L-Alanine → CoA + 2-Amino-4-oxopentanoate in the cytosol. rxn00281 (EC 2.3.1.-), no gene assigned.
- H2O + Gly-Met ⇌ Glycine + L-Methionine in the cytosol. aminopeptidase (EC 3.4.13.18), encoded by PRV_RS01460 or PRV_RS00335.
- H2O + Gly-Leu ⇌ Glycine + L-Leucine in the cytosol. Gly-Leu aminopeptidase (EC 3.4.11.2), encoded by PRV_RS01460 or PRV_RS00335.
- H2O + gly-asn-L ⇌ Glycine + L-Asparagine in the cytosol. methionyl aminopeptidase, encoded by PRV_RS01460 or PRV_RS00335.
- NADH + Acetate + Glycine + 2 H+ → H2O + NAD + L-Threonine in the cytosol. Threonine dehydrogenase, no gene assigned.
- ATP + NH3 + L-Aspartate → ADP + Phosphate + H+ + L-Asparagine in the cytosol. L-Aspartate:ammonia ligase (ADP-forming) (EC 6.3.1.4), no gene assigned.
- 2 Phosphatidylglycerol dioctadecanoyl ⇌ Glycerol + Stearoylcardiolipin (B. subtilis) in the cytosol. stearoyl-cardiolipin synthase, encoded by PRV_RS00065.
- 2 Diisoheptadecanoylphosphatidylglycerol ⇌ Glycerol + Isoheptadecanoylcardiolipin (B. subtilis) in the cytosol. isoheptadecanoyl-cardiolipin synthase, encoded by PRV_RS00065.
- 2 Dianteisoheptadecanoylphosphatidylglycerol ⇌ Glycerol + Anteisoheptadecanoylcardiolipin (B. subtilis) in the cytosol. anteisoheptadecanoyl-cardiolipin synthase, encoded by PRV_RS00065.
- 2 Phosphatidylglycerol ditetradecanoyl ⇌ Glycerol + Myristoylcardiolipin (B. subtilis) in the cytosol. myristoyl-cardiolipin synthase, encoded by PRV_RS00065.
- 2 Diisohexadecanoylphosphatidylglycerol ⇌ Glycerol + Isohexadecanoylcardiolipin (B. subtilis) in the cytosol. isohexadecanoyl-cardiolipin synthase, encoded by PRV_RS00065.
- 2 Diisopentadecanoylphosphatidylglycerol ⇌ Glycerol + Isopentadecanoylcardiolipin (B. subtilis) in the cytosol. isopentadecanoyl-cardiolipin synthase, encoded by PRV_RS00065.
- 2 Phosphatidylglycerol dihexadecanoyl ⇌ Glycerol + Palmitoylcardiolipin (B. subtilis) in the cytosol. palmitoyl-cardiolipin synthase, encoded by PRV_RS00065.
- 2 Diisotetradecanoylphosphatidylglycerol ⇌ Glycerol + Isotetradecanoylcardiolipin (B. subtilis) in the cytosol. isotetradecanoyl-cardiolipin synthase, encoded by PRV_RS00065.
- 2 Dianteisopentadecanoylphosphatidylglycerol ⇌ Glycerol + Anteisopentadecanoylcardiolipin (B. subtilis) in the cytosol. anteisopentadecanoyl-cardiolipin synthase, encoded by PRV_RS00065.
- H2O + gly-pro-L → Glycine + L-Proline in the cytosol. methionyl aminopeptidase, encoded by PRV_RS01460 or PRV_RS00335.
- H+ + dATP + GMP ⇌ GDP + dADP in the cytosol. guanylate kinase (GMP:dATP), encoded by PRV_RS02075.
- → RNA transcription in the cytosol. RNA transcription, encoded by PRV_RS01435 and PRV_RS01440 and PRV_RS01930 and PRV_RS02205 and PRV_RS01285.
- H2O + Ala-Leu → L-Alanine + L-Leucine in the cytosol. aminopeptidase (EC 3.4.13.18), encoded by PRV_RS01460 or PRV_RS00335.
- → Protein biosynthesis in the cytosol. Protein biosynthesis, encoded by PRV_RS01450 and PRV_RS00700 and PRV_RS01720 and PRV_RS01410 and PRV_RS01495 and PRV_RS00325 and PRV_RS01245 and PRV_RS01530 and PRV_RS01445 and PRV_RS02265 and PRV_RS00090 and PRV_RS00430 and PRV_RS01600 and PRV_RS00075 and PRV_RS02810 and PRV_RS02220 and PRV_RS01545 and PRV_RS02400 and PRV_RS00305 and PRV_RS02350 and PRV_RS02175 and PRV_RS00995 and PRV_RS01610 and PRV_RS01420 and PRV_RS01570 and PRV_RS02415 and PRV_RS01515 and PRV_RS01345 and PRV_RS01550 and PRV_RS02170 and PRV_RS00425 and PRV_RS01150 and PRV_RS01500 and PRV_RS01490 and PRV_RS01575 and PRV_RS01475 and PRV_RS01565 and PRV_RS01535 and PRV_RS01505 and PRV_RS02410 and PRV_RS01085 and PRV_RS01015 and PRV_RS01700 and PRV_RS02840 and PRV_RS02165 and PRV_RS01250 and PRV_RS01395 and PRV_RS01640 and PRV_RS00100 and PRV_RS01525 and PRV_RS01480 and PRV_RS01510 and PRV_RS02375 and PRV_RS02080 and PRV_RS02540 and PRV_RS01340.
- H2O + 5-Hydroxyisourate → CO2 + H+ + (R)-Allantoin in the cytosol. rxn04132, no gene assigned.
- D-glucose-6-phosphate ⇌ D-fructose-6-phosphate in the cytosol. D-glucose-6-phosphate aldose-ketose-isomerase (EC 5.3.1.9), encoded by PRV_RS00060.
- NH3 + D-fructose-6-phosphate → H2O + D-Glucosamine1-phosphate in the cytosol. Glucosamine-6-phosphate deaminase, no gene assigned.
- H2O + 5-Hydroxyisourate → CO2 + H+ + Allantoin in the cytosol. rxn04133, no gene assigned.
- H2O2 + trdrd → 2 H2O + trdox in the cytosol. hydrogen peroxide reductase (thioredoxin) (EC 1.11.1.-), encoded by PRV_RS00555.
- 2 H2O + Pyruvate + Oxaloacetate + H+ → 3 O2 + Pimelate in the cytosol. Lumped reaction for synthesis of pime, no gene assigned.
- H2O + AIR → 0.5 O2 + Phosphate + H+ + Glycolaldehyde + Toxopyrimidine in the cytosol. 4-amino-5-hydroxymethyl-2-methylpyrimidine synthetase, no gene assigned.
- NH3 + H2O2 + Glycolaldehyde → H2O + O2 + Aminoethanol in the cytosol. Ethanolamine:oxygen oxidoreductase (deaminating) (EC 1.4.3.8), no gene assigned.
- H+ + strcoa + 1-octadecanoyl-sn-glycerol 3-phosphate → CoA + 1,2-dioctadecanoyl-sn-glycerol 3-phosphate in the cytosol. stearoyl-1-acylglycerol-3-phosphate O-acyltransferase (EC 2.3.1.51), no gene assigned.
- 2 O2 + 2 H+ + CoproporphyrinogenIII → 2 CO2 + 2 H2O2 + ProtoporphyrinogenIX in the cytosol. coproporphyrinogen oxidase, no gene assigned.
- NAD + 4-Hydroxy-benzylalcohol → NADH + H+ + p-Hydroxybenzaldehyde in the cytosol. 4-hydroxy-benzyl-alcohol dehydrogenase, no gene assigned.
- Acetyl-CoA + p-Hydroxybenzaldehyde → H2O + 4-Coumaroyl-CoA in the cytosol. Enoyl-CoA hydratase/aldolase, no gene assigned.
- CO2 + Succinate + Uridine → O2 + 2-Oxoglutarate + Deoxyuridine in the cytosol. 2-Deoxyuridine,2-oxoglutarate:oxygen oxidoreductase (2'-hydroxylating) (EC 1.14.11.3), no gene assigned.
- 6 ADP + Phytate → 6 ATP + L-Inositol in the cytosol. Inositol-pentakisphosphate 2-kinase, no gene assigned.
- O2 + 2 2-Octaprenylphenol → 2 2-Octaprenyl-6-hydroxyphenol in the cytosol. 2-octaprenylphenol hydroxylase, no gene assigned.
- 2 H2O + NADP + H+ + 2 Citrulline + 2 NO → NADPH + 3 O2 + 2 L-Arginine in the cytosol. L-Arginine,NADPH:oxygen oxidoreductase (nitric-oxide-forming) (EC 1.14.13.39), no gene assigned.
- 3 Phosphate + 3 H+ + Guanosine → 3 H2O + GTP in the cytosol. Nucleoside triphosphatase, no gene assigned.
- ADP + UDP → AMP + UTP + H+ in the cytosol. Uridine triphosphate:AMP phosphotransferase (EC 2.7.4.10), no gene assigned.
- Allantoate → H2O + Allantoin in the cytosol. Allantoin amidohydrolase (EC 3.5.2.5), no gene assigned.
- 2 O2 + 2 CoA + 2 CO2 + Pimeloyl-CoA → 2 H2O + 2 H+ + 3 Malonyl-CoA in the cytosol. Hypothetical enzyme, no gene assigned.
- H2O + Tetradecenoyl-ACP → HMA in the cytosol. (3R)-3-Hydroxypalmitoyl-[acyl-carrier-protein] hydro-lyase, no gene assigned.
- Isopentenyldiphosphate + all-trans-Heptaprenyl diphosphate → PPi + H+ + Farnesylfarnesylgeraniol in the cytosol. rxn12008 (EC 2.5.1.-), no gene assigned.
- O2 + 2-Octaprenyl-6-methoxyphenol → H2O + 2-Octaprenyl-6-methoxy-1,4-benzoquinone in the cytosol. 2-octaprenyl-6-methoxyphenol hydroxylase, no gene assigned.
- H+ + Anthranilate → CO2 + Aniline in the cytosol. 2-Aminobenzoate carboxy-lyase (EC 4.1.1.24), no gene assigned.
- CO2 + Aniline → H+ + ABEE in the cytosol. 4-Aminobenzoate carboxy-lyase (EC 4.1.1.24), no gene assigned.
- NADH + NH3 + H+ + Hydroxypyruvate → H2O + NAD + L-Serine in the cytosol. L-serine:NAD+ oxidoreductase (deaminating) (EC 1.4.1.7), no gene assigned.
- NADH + L-Serine + H+ + Tetrahydropteroyltri-L-glutamate → H2O + NAD + Glycine + 5-Methyltetrahydropteroyltri-L-glutamate in the cytosol. 5-methyltetrahydropteroyltri-l-glutamate synthesis, no gene assigned.
- L-Serine + CDP-1,2-diisoheptadecanoylglycerol → CMP + 2 H+ + Diisoheptadecanoylphosphatidylserine in the cytosol. isoheptadecanoyl-CDPdiacylglycerol-serine O-phosphatidyltransferase (EC 2.7.8.8), no gene assigned.
- 2 H+ + Diisoheptadecanoylphosphatidylserine → CO2 + Diisoheptadecanoylphosphatidylethanolamine in the cytosol. isoheptadecanoyl-phosphatidylserine decarboxylase (EC 4.1.1.65), no gene assigned.
- L-Serine + CDP-1,2-dianteisoheptadecanoylglycerol → CMP + 2 H+ + Dianteisoheptadecanoylphosphatidylserine in the cytosol. anteisoheptadecanoyl-CDPdiacylglycerol-serine O-phosphatidyltransferase (EC 2.7.8.8), no gene assigned.
- 2 H+ + Dianteisoheptadecanoylphosphatidylserine → CO2 + Dianteisoheptadecanoylphosphatidylethanolamine in the cytosol. anteisoheptadecanoyl-phosphatidylserine decarboxylase (EC 4.1.1.65), no gene assigned.
- ADP + H+ + D-Arabinose5-phosphate → ATP + D-Arabinose in the cytosol. ATP:D-arabinose 5-phosphotransferase (EC 2.7.1.54), no gene assigned.
- Pyruvate + D-Arabinose → KDO in the cytosol. 3-deoxy-D-manno-octulosonate D-arabinose-lyase (pyruvate-forming) (EC 4.1.2.23), no gene assigned.
- 2 Hydantoin-propionate → O2 + 2 H+ + 2 4-Imidazolone-5-propanoate in the cytosol. rxn00050 (EC 1.14.13.-), no gene assigned.
- H2O + NAD + N2 → NADH + H+ + Nitrous oxide in the cytosol. Nitrogen:(NAD) oxidoreductase (N2O-forming) (EC 1.7.99.6), no gene assigned.
- 2 S-Adenosyl-homocysteine + 2 H+ + Theophylline → 2 S-Adenosyl-L-methionine + XAN in the cytosol. rxn12060, no gene assigned.
- 2 H2O + 2 Tiglyl-CoA → O2 + 2 2-Methylbutyryl-CoA in the cytosol. (S)-2-methylbutanoyl-CoA:oxygen 2,3-oxidoreductase (EC 1.3.99.2), no gene assigned.
- 2-Methylbutyryl-CoA + ACP → CoA + H+ + 2-methylbutyryl-ACP in the cytosol. 2-methylbutanoyl-CoA:[acyl-carrier-protein] transferase (EC 2.3.1.0), no gene assigned.
- Malonyl-acyl-carrierprotein- + 2-methylbutyryl-ACP → CO2 + ACP + 4-methyl-3-oxo-hexanoyl-ACP in the cytosol. 4-methyl-3-oxo-hexanoyl-ACP:malonyl-[acyl-carrier-protein] C-acyltransferase (decarboxylating) (EC 2.3.1.0), no gene assigned.
- Isovaleryl-CoA + ACP → CoA + H+ + isovaleryl-ACP in the cytosol. 3-methylbutanoyl-CoA:[acyl-carrier-protein] transferase (EC 2.3.1.0), no gene assigned.
- Malonyl-acyl-carrierprotein- + isovaleryl-ACP → CO2 + ACP + 5-methyl-3-oxo-hexanoyl-ACP in the cytosol. 3-methylbutanoyl-ACP:malonyl-[acyl-carrier-protein] C-acyltransferase (decarboxylating) (EC 2.3.1.0), no gene assigned.
- NADPH + H+ + 5-methyl-3-oxo-hexanoyl-ACP → NADP + 5-methyl-3-hydroxy-hexanoyl-ACP in the cytosol. 5-methyl-3-oxo-hexanoyl-ACP:NADP+ oxidoreductase (EC 1.1.1.0), no gene assigned.
- 5-methyl-3-hydroxy-hexanoyl-ACP → H2O + 5-methyl-trans-hex-2-enoyl-ACP in the cytosol. 5-methyl-3-hydroxy-hexanoyl-ACP hydro-lyase (EC 4.2.1.0), no gene assigned.
- NADH + H+ + 5-methyl-trans-hex-2-enoyl-ACP → NAD + 5-methyl-hexanoyl-ACP in the cytosol. 5-methyl-trans-hex-2-enoyl-ACP:NAD+ oxidoreductase (A-specific) (EC 1.3.1.0), no gene assigned.
- Malonyl-acyl-carrierprotein- + 5-methyl-hexanoyl-ACP → CO2 + ACP + 7-methyl-3-oxo-octanoyl-ACP in the cytosol. 5-methyl-hexanoyl-ACP:malonyl-[acyl-carrier-protein] C-acyltransferase (decarboxylating) (EC 2.3.1.0), no gene assigned.
- NADPH + H+ + 7-methyl-3-oxo-octanoyl-ACP → NADP + 7-methyl-3-hydroxy-octanoyl-ACP in the cytosol. 7-methyl-3-oxo-octanoyl-ACP:NADP+ oxidoreductase (EC 1.1.1.0), no gene assigned.
- 7-methyl-3-hydroxy-octanoyl-ACP → H2O + 7-methyl-trans-oct-2-enoyl-ACP in the cytosol. 7-methyl-3-hydroxy-octanoyl-ACP hydro-lyase (EC 4.2.1.0), no gene assigned.
- NADH + H+ + 7-methyl-trans-oct-2-enoyl-ACP → NAD + 7-methyl-octanoyl-ACP in the cytosol. 7-methyl-trans-oct-2-enoyl-ACP:NAD+ oxidoreductase (A-specific) (EC 1.3.1.0), no gene assigned.
- Malonyl-acyl-carrierprotein- + 7-methyl-octanoyl-ACP → CO2 + ACP + 9-methyl-3-oxo-decanoyl-ACP in the cytosol. 7-methyl-octanoyl-ACP:malonyl-[acyl-carrier-protein] C-acyltransferase (decarboxylating) (EC 2.3.1.0), no gene assigned.
- NADPH + H+ + 9-methyl-3-oxo-decanoyl-ACP → NADP + 9-methyl-3-hydroxy-decanoyl-ACP in the cytosol. 9-methyl-3-oxo-decanoyl-ACP:NADP+ oxidoreductase (EC 1.1.1.0), no gene assigned.
- 9-methyl-3-hydroxy-decanoyl-ACP → H2O + 9-methyl-trans-dec-2-enoyl-ACP in the cytosol. 9-methyl-3-hydroxy-decanoyl-ACP hydro-lyase (EC 4.2.1.0), no gene assigned.
- NADH + H+ + 9-methyl-trans-dec-2-enoyl-ACP → NAD + 9-methyl-decanoyl-ACP in the cytosol. 9-methyl-trans-dec-2-enoyl-ACP:NAD+ oxidoreductase (A-specific) (EC 1.3.1.0), no gene assigned.
- Malonyl-acyl-carrierprotein- + 9-methyl-decanoyl-ACP → CO2 + ACP + 11-methyl-3-oxo-dodecanoyl-ACP in the cytosol. 9-methyl-decanoyl-ACP:malonyl-[acyl-carrier-protein] C-acyltransferase (decarboxylating) (EC 2.3.1.0), no gene assigned.
- NADPH + H+ + 11-methyl-3-oxo-dodecanoyl-ACP → NADP + 11-methyl-3-hydroxy-dodecanoyl-ACP in the cytosol. 11-methyl-3-oxo-dodecanoyl-ACP:NADP+ oxidoreductase (EC 1.1.1.0), no gene assigned.
- 11-methyl-3-hydroxy-dodecanoyl-ACP → H2O + 11-methyl-trans-dodec-2-enoyl-ACP in the cytosol. 11-methyl-3-hydroxy-dodecanoyl-ACP hydro-lyase (EC 4.2.1.0), no gene assigned.
- NADH + H+ + 11-methyl-trans-dodec-2-enoyl-ACP → NAD + 11-methyl-dodecanoyl-ACP in the cytosol. 11-methyl-trans-dodec-2-enoyl-ACP:NAD+ oxidoreductase (A-specific) (EC 1.3.1.0), no gene assigned.
- Malonyl-acyl-carrierprotein- + 11-methyl-dodecanoyl-ACP → CO2 + ACP + 13-methyl-3-oxo-tetra-decanoyl-ACP in the cytosol. 11-methyl-dodecanoyl-ACP:malonyl-[acyl-carrier-protein] C-acyltransferase (decarboxylating) (EC 2.3.1.0), no gene assigned.
- NADPH + H+ + 13-methyl-3-oxo-tetra-decanoyl-ACP → NADP + 13-methyl-3-hydroxy-tetra-decanoyl-ACP in the cytosol. 13-methyl-3-oxo-tetra-decanoyl-ACP:NADP+ oxidoreductase (EC 1.1.1.0), no gene assigned.
- 13-methyl-3-hydroxy-tetra-decanoyl-ACP → H2O + 13-methyl-trans-tetra-dec-2-enoyl-ACP in the cytosol. 13-methyl-3-hydroxy-tetra-decanoyl-ACP hydro-lyase (EC 4.2.1.0), no gene assigned.
- NADH + H+ + 13-methyl-trans-tetra-dec-2-enoyl-ACP → NAD + 13-methyl-tetra-decanoyl-ACP in the cytosol. 13-methyl-trans-tetra-dec-2-enoyl-ACP:NAD+ oxidoreductase (A-specific) (EC 1.3.1.0), no gene assigned.
- Malonyl-acyl-carrierprotein- + 13-methyl-tetra-decanoyl-ACP → CO2 + ACP + 15-methyl-3-oxo-hexa-decanoyl-ACP in the cytosol. 13-methyl-tetra-decanoyl-ACP:malonyl-[acyl-carrier-protein] C-acyltransferase (decarboxylating) (EC 2.3.1.0), no gene assigned.
- NADPH + H+ + 15-methyl-3-oxo-hexa-decanoyl-ACP → NADP + 15-methyl-3-hydroxy-hexa-decanoyl-ACP in the cytosol. 15-methyl-3-oxo-hexa-decanoyl-ACP:NADP+ oxidoreductase (EC 1.1.1.0), no gene assigned.
- 15-methyl-3-hydroxy-hexa-decanoyl-ACP → H2O + 15-methyl-trans-hexa-dec-2-enoyl-ACP in the cytosol. 15-methyl-3-hydroxy-hexa-decanoyl-ACP hydro-lyase (EC 4.2.1.0), no gene assigned.
- NADH + H+ + 15-methyl-trans-hexa-dec-2-enoyl-ACP → NAD + 15-methyl-hexa-decanoyl-ACP in the cytosol. 15-methyl-trans-hexa-dec-2-enoyl-ACP:NAD+ oxidoreductase (A-specific) (EC 1.3.1.0), no gene assigned.
- CoA + 2 H+ + 15-methyl-hexa-decanoyl-ACP → fa11coa + ACP in the cytosol. 15-methyl-hexa-decanoyl-ACP:[acyl-carrier-protein] transferase (EC 2.3.1.0), no gene assigned.
- Glycerol-3-phosphate + fa11coa → CoA + 1-isoheptadecanoyl-sn-glycerol 3-phosphate in the cytosol. isoheptadecanoyl-glycerol-3-phosphate O-acyltransferase (EC 2.3.1.15), no gene assigned.
- fa11coa + 1-isoheptadecanoyl-sn-glycerol 3-phosphate → CoA + H+ + 1,2-diisoheptadecanoyl-sn-glycerol 3-phosphate in the cytosol. isoheptadecanoyl-1-acylglycerol-3-phosphate O-acyltransferase (EC 2.3.1.51), no gene assigned.
- CTP + 1,2-diisoheptadecanoyl-sn-glycerol 3-phosphate → PPi + H+ + CDP-1,2-diisoheptadecanoylglycerol in the cytosol. isoheptadecanoyl-phosphatidate cytidylyltransferase (EC 2.7.7.41), no gene assigned.
- Glycerol-3-phosphate + CDP-1,2-diisoheptadecanoylglycerol → CMP + Diisoheptadecanoylphosphatidylglycerophosphate in the cytosol. isoheptadecanoyl-CDPdiacylglycerol:sn-glycerol-3-phosphate 3-phosphatidyltransferase (EC 2.7.8.5), no gene assigned.
- H2O + Diisoheptadecanoylphosphatidylglycerophosphate → Phosphate + H+ + Diisoheptadecanoylphosphatidylglycerol in the cytosol. isoheptadecanoyl-Phosphatidylglycerophosphate phosphohydrolase (EC 3.1.3.27), no gene assigned.
- NADPH + H+ + 4-methyl-3-oxo-hexanoyl-ACP → NADP + 4-methyl-3-hydroxy-hexanoyl-ACP in the cytosol. 4-methyl-3-oxo-hexanoyl-ACP:NADP+ oxidoreductase (EC 1.1.1.0), no gene assigned.
- 4-methyl-3-hydroxy-hexanoyl-ACP → H2O + 4-methyl-trans-hex-2-enoyl-ACP in the cytosol. 4-methyl-3-hydroxy-hexanoyl-ACP hydro-lyase (EC 4.2.1.0), no gene assigned.
- NADH + H+ + 4-methyl-trans-hex-2-enoyl-ACP → NAD + 4-methyl-hexanoyl-ACP in the cytosol. 4-methyl-trans-hex-2-enoyl-ACP:NAD+ oxidoreductase (A-specific) (EC 1.3.1.0), no gene assigned.
- Malonyl-acyl-carrierprotein- + 4-methyl-hexanoyl-ACP → CO2 + ACP + 6-methyl-3-oxo-octanoyl-ACP in the cytosol. 4-methyl-hexanoyl-ACP:malonyl-[acyl-carrier-protein] C-acyltransferase (decarboxylating) (EC 2.3.1.0), no gene assigned.
- NADPH + H+ + 6-methyl-3-oxo-octanoyl-ACP → NADP + 6-methyl-3-hydroxy-octanoyl-ACP in the cytosol. 6-methyl-3-oxo-octanoyl-ACP:NADP+ oxidoreductase (EC 1.1.1.0), no gene assigned.
- 6-methyl-3-hydroxy-octanoyl-ACP → H2O + 6-methyl-trans-oct-2-enoyl-ACP in the cytosol. 6-methyl-3-hydroxy-octanoyl-ACP hydro-lyase (EC 4.2.1.0), no gene assigned.
- NADH + H+ + 6-methyl-trans-oct-2-enoyl-ACP → NAD + 6-methyl-octanoyl-ACP in the cytosol. 6-methyl-trans-oct-2-enoyl-ACP:NAD+ oxidoreductase (A-specific) (EC 1.3.1.0), no gene assigned.
- Malonyl-acyl-carrierprotein- + 6-methyl-octanoyl-ACP → CO2 + ACP + 8-methyl-3-oxo-decanoyl-ACP in the cytosol. 6-methyl-octanoyl-ACP:malonyl-[acyl-carrier-protein] C-acyltransferase (decarboxylating) (EC 2.3.1.0), no gene assigned.
- NADPH + H+ + 8-methyl-3-oxo-decanoyl-ACP → NADP + 8-methyl-3-hydroxy-decanoyl-ACP in the cytosol. 8-methyl-3-oxo-decanoyl-ACP:NADP+ oxidoreductase (EC 1.1.1.0), no gene assigned.
- 8-methyl-3-hydroxy-decanoyl-ACP → H2O + 8-methyl-trans-dec-2-enoyl-ACP in the cytosol. 8-methyl-3-hydroxy-decanoyl-ACP hydro-lyase (EC 4.2.1.0), no gene assigned.
- NADH + H+ + 8-methyl-trans-dec-2-enoyl-ACP → NAD + 8-methyl-decanoyl-ACP in the cytosol. 8-methyl-trans-dec-2-enoyl-ACP:NAD+ oxidoreductase (A-specific) (EC 1.3.1.0), no gene assigned.
- Malonyl-acyl-carrierprotein- + 8-methyl-decanoyl-ACP → CO2 + ACP + 10-methyl-3-oxo-dodecanoyl-ACP in the cytosol. 8-methyl-decanoyl-ACP:malonyl-[acyl-carrier-protein] C-acyltransferase (decarboxylating) (EC 2.3.1.0), no gene assigned.
- NADPH + H+ + 10-methyl-3-oxo-dodecanoyl-ACP → NADP + 10-methyl-3-hydroxy-dodecanoyl-ACP in the cytosol. 10-methyl-3-oxo-dodecanoyl-ACP:NADP+ oxidoreductase (EC 1.1.1.0), no gene assigned.
- 10-methyl-3-hydroxy-dodecanoyl-ACP → H2O + 10-methyl-trans-dodec-2-enoyl-ACP in the cytosol. 10-methyl-3-hydroxy-dodecanoyl-ACP hydro-lyase (EC 4.2.1.0), no gene assigned.
- NADH + H+ + 10-methyl-trans-dodec-2-enoyl-ACP → NAD + 10-methyl-dodecanoyl-ACP in the cytosol. 10-methyl-trans-dodec-2-enoyl-ACP:NAD+ oxidoreductase (A-specific) (EC 1.3.1.0), no gene assigned.
- Malonyl-acyl-carrierprotein- + 10-methyl-dodecanoyl-ACP → CO2 + ACP + 12-methyl-3-oxo-tetra-decanoyl-ACP in the cytosol. 10-methyl-dodecanoyl-ACP:malonyl-[acyl-carrier-protein] C-acyltransferase (decarboxylating) (EC 2.3.1.0), no gene assigned.
- NADPH + H+ + 12-methyl-3-oxo-tetra-decanoyl-ACP → NADP + 12-methyl-3-hydroxy-tetra-decanoyl-ACP in the cytosol. 12-methyl-3-oxo-tetra-decanoyl-ACP:NADP+ oxidoreductase (EC 1.1.1.0), no gene assigned.
- 12-methyl-3-hydroxy-tetra-decanoyl-ACP → H2O + 12-methyl-trans-tetra-dec-2-enoyl-ACP in the cytosol. 12-methyl-3-hydroxy-tetra-decanoyl-ACP hydro-lyase (EC 4.2.1.0), no gene assigned.
- NADH + H+ + 12-methyl-trans-tetra-dec-2-enoyl-ACP → NAD + 12-methyl-tetra-decanoyl-ACP in the cytosol. 12-methyl-trans-tetra-dec-2-enoyl-ACP:NAD+ oxidoreductase (A-specific) (EC 1.3.1.0), no gene assigned.
- Malonyl-acyl-carrierprotein- + 12-methyl-tetra-decanoyl-ACP → CO2 + ACP + 14-methyl-3-oxo-hexa-decanoyl-ACP in the cytosol. 12-methyl-tetra-decanoyl-ACP:malonyl-[acyl-carrier-protein] C-acyltransferase (decarboxylating) (EC 2.3.1.0), no gene assigned.
- NADPH + H+ + 14-methyl-3-oxo-hexa-decanoyl-ACP → NADP + 14-methyl-3-hydroxy-hexa-decanoyl-ACP in the cytosol. 14-methyl-3-oxo-hexa-decanoyl-ACP:NADP+ oxidoreductase (EC 1.1.1.0), no gene assigned.
- 14-methyl-3-hydroxy-hexa-decanoyl-ACP → H2O + 14-methyl-trans-hexa-dec-2-enoyl-ACP in the cytosol. 14-methyl-3-hydroxy-hexa-decanoyl-ACP hydro-lyase (EC 4.2.1.0), no gene assigned.
- NADH + H+ + 14-methyl-trans-hexa-dec-2-enoyl-ACP → NAD + 14-methyl-hexa-decanoyl-ACP in the cytosol. 14-methyl-trans-hexa-dec-2-enoyl-ACP:NAD+ oxidoreductase (A-specific) (EC 1.3.1.0), no gene assigned.
- CoA + 2 H+ + 14-methyl-hexa-decanoyl-ACP → fa12coa + ACP in the cytosol. 14-methyl-hexa-decanoyl-ACP:[acyl-carrier-protein] transferase (EC 2.3.1.0), no gene assigned.
- fa12coa + 1-anteisoheptadecanoyl-sn-glycerol 3-phosphate → CoA + H+ + 1,2-dianteisoheptadecanoyl-sn-glycerol 3-phosphate in the cytosol. anteisoheptadecanoyl-1-acylglycerol-3-phosphate O-acyltransferase (EC 2.3.1.51), no gene assigned.
- CTP + 1,2-dianteisoheptadecanoyl-sn-glycerol 3-phosphate → PPi + H+ + CDP-1,2-dianteisoheptadecanoylglycerol in the cytosol. anteisoheptadecanoyl-phosphatidate cytidylyltransferase (EC 2.7.7.41), no gene assigned.
- Glycerol-3-phosphate + CDP-1,2-dianteisoheptadecanoylglycerol → CMP + Dianteisoheptadecanoylphosphatidylglycerophosphate in the cytosol. anteisoheptadecanoyl-CDPdiacylglycerol:sn-glycerol-3-phosphate 3-phosphatidyltransferase (EC 2.7.8.5), no gene assigned.
- H2O + Dianteisoheptadecanoylphosphatidylglycerophosphate → Phosphate + H+ + Dianteisoheptadecanoylphosphatidylglycerol in the cytosol. anteisoheptadecanoyl-Phosphatidylglycerophosphate phosphohydrolase (EC 3.1.3.27), no gene assigned.
- Glycerol-3-phosphate + fa12coa → CoA + 1-anteisoheptadecanoyl-sn-glycerol 3-phosphate in the cytosol. anteisoheptadecanoyl-glycerol-3-phosphate O-acyltransferase (EC 2.3.1.15), no gene assigned.
- 6 H+ + Sulfite + 3 Reducedferredoxin → 3 H2O + H2S + 3 Oxidizedferredoxin in the cytosol. sulphite reductase (EC 1.8.7.1), no gene assigned.
- NADH + H+ + beta-Alanine → H2O + NAD + 3-aminopropanaldehyde in the cytosol. 3-aminopropanaldehyde dehydrogenase, no gene assigned.
- NH3 + H2O2 + H+ + 3-aminopropanaldehyde → H2O + O2 + 1,3-Propanediamine in the cytosol. 1,3-diaminopropane oxidase, no gene assigned.